53443.0 (lanl/friendlyNets): superpathway of chorismate metabolism
Organism: Blautia hydrogenotrophica
4 reactions and 1 gene.
The model file names no subsystems; reactions are grouped by the subsystem or pathway that their identifiers have in BiGG, VMH, KEGG or MetaCyc, so a group may be only a fragment of its pathway.

reaction | equation | compartment | EC | gene rule | PMID
GTP 7,8-8,9-dihydrolase | H2O + GTP => Formate + H+ + 7,8-Dihydroneopterin 3'-triphosphate | cytosol | 3.5.4.16 | WP_021844862.1 | -
1,4-dihydroxy-2-naphthoate octaprenyltransferase | 1-4-Dihydroxy-2-naphthoate + Farnesylfarnesylgeraniol => CO2 + PPi + 2-Demethylmenaquinol 8 | cytosol | 2.5.1.74 | - | -
S-adenosylmethione:2-demthylmenaquinole methyltransferase (menaquinone 8) | S-Adenosyl-L-methionine + 2-Demethylmenaquinol 8 => S-Adenosyl-homocysteine + H+ + Menaquinol 8 | cytosol | 2.1.1.163 | - | -
5-demethylubiquinone-8 methyltransferase | S-Adenosyl-L-methionine + 2-Octaprenyl-3-methyl-5-hydroxy-6-methoxy-1,4-benzoquinone => S-Adenosyl-homocysteine + H+ + Ubiquinol-8 | cytosol | 2.1.1.64 | - | -